725.21 (emmamglass/Bacterial_Pathogens_GENRE_Database): Fructose and mannose metabolism
Organism: Haemophilus influenzae biotype aegyptius
12 reactions and 15 genes.
The model file names no subsystems; reactions are grouped by the subsystem or pathway that their identifiers have in BiGG, VMH, KEGG or MetaCyc, so a group may be only a fragment of its pathway.
Identifiers like hif:HIBPF_15960 are KEGG genes, often of other species, which seem to stand in for this genome's matching genes.

1. L-Fucose Aldose-Ketose-Isomerase, EC 5.3.1.25, 5.3.1.3
   L-Fucose <=> L-Fuculose  (cytosol)
   Genes: hif:HIBPF_15960

2. ATP:L-fuculose 1-phosphotransferase, EC 2.7.1.51
   L-Fuculose + ATP <=> L-Fuculose1-phosphate + ADP + H+  (cytosol)
   Genes: hif:HIBPF_15970

3. L-Fuculose-1-Phosphate Lactaldehyde-Lyase, EC 4.1.2.17
   L-Fuculose1-phosphate <=> L-Lactaldehyde + Glycerone-phosphate  (cytosol)
   Genes: hit:NTHI0866 or rpne:NCTC8284_00979

4. D-Fructose 1-phosphate D-glyceraldehyde-3-phosphate-lyase, EC 4.1.2.13
   D-fructose-1-phosphate <=> D-Glyceraldehyde + Glycerone-phosphate  (cytosol)
   Genes: hif:HIBPF_18100

5. Protein-N(pai)-phosphohistidine:sugar N(pai)-phosphotransferase, EC 2.7.1.69
   D-Mannitol + Protein N-pros-phosphohistidine <=> Protein histidine + 1-O-phosphonato-D-mannitol  (cytosol)
   Genes: dat:HRM2_08670 or hhl:Halha_0279

6. Protein-N(pai)-phosphohistidine:sugar N(pai)-phosphotransferase, EC 2.7.1.69
   D-Fructose + Protein N-pros-phosphohistidine <=> D-fructose-1-phosphate + Protein histidine  (cytosol)
   Genes: hif:HIBPF_18840 or bthv:CQJ30_06945

7. Fructose-1-Phosphate Kinase, EC 2.7.1.56
   ATP + D-fructose-1-phosphate <=> ADP + H+ + D-fructose-1,6-bisphosphate  (cytosol)
   Genes: hif:HIBPF_18830

8. D-Mannose 6-phosphate 1,6-phosphomutase, EC 5.4.2.8
   D-Mannose1-phosphate <=> D-mannose-6-phosphate  (cytosol)
   Genes: hif:HIBPF_15660

9. D-mannose-6-phosphate aldose-ketose-isomerase, EC 5.3.1.8
   D-mannose-6-phosphate <=> 6-O-phosphonato-beta-D-fructofuranose  (cytosol)
   Genes: hia:H733_0771

10. D-Allose-6-Phosphate Aldose-Ketose-Isomerase, EC 5.3.1.-
   D-Allose 6-phosphate <=> Allulose 6-phosphate  (cytosol)
   Genes: pcay:FRD00_24375

11. Mannose-1-Phosphate Guanylyltransferase, EC 2.7.7.13
   GTP + D-Mannose1-phosphate => PPi + GDP-mannose  (cytosol)
   Genes: ful:C4N20_04100

12. beta-D-Fructan fructohydrolase, EC 3.2.1.80
   Levan + H2O <=> D-Fructose  (cytosol)
   Genes: marf:CJ739_2575